2702.168 (emmamglass/Gardnerella_Pangenome): Valine, leucine and isoleucine biosynthesis
Organism: Gardnerella vaginalis
3 reactions and 3 genes.
The model file names no subsystems; reactions are grouped by the subsystem or pathway that their identifiers have in BiGG, VMH, KEGG or MetaCyc, so a group may be only a fragment of its pathway.
Gene identifiers with a prefix, such as gvg:HMPREF0421_20896, appear to be sequence matches in KEGG and can belong to other species.

1. Acetolactate Synthase, EC 2.2.1.6
   Pyruvate + H+ + 2-Oxobutyrate <-> CO2 + 2-Aceto-2-hydroxybutanoate  (cytosol)
   Genes: gvg:HMPREF0421_20896

2. (S)-2-acetolactate pyruvate-lyase (carboxylating), EC 2.2.1.6, 4.1.3.18
   2 Pyruvate + H+ -> CO2 + (2S)-2-hydroxy-2-methyl-3-oxobutanoate  (cytosol)
   Genes: gvg:HMPREF0421_20896

3. Valine--Pyruvate Aminotransferase, EC 2.6.1.66
   L-Valine + Pyruvate <-> 3-Methyl-2-oxobutanoate + L-Alanine  (cytosol)
   Genes: gvg:HMPREF0421_20798 or gvh:HMPREF9231_0108